Glyoxylate and dicarboxylate metabolism in an organism or community that the file does not name
Subsystem of SRR9205995.asm1 (Gibbons-Lab/2021_microbiome_course_data), a genome-scale metabolic model of an organism or community that the file does not name. It holds 4 reactions and 6 genes.
The model file names no subsystems; reactions are grouped by the subsystem or pathway that their identifiers have in BiGG, VMH, KEGG or MetaCyc, so a group may be only a fragment of its pathway.

reaction | equation | compartment | EC | gene rule | PMID
DDPGA: 2-dehydro-3-deoxy-phosphogluconate aldolase | 4 Hydroxy 2 oxoglutarate ⇌ Glyoxylate + Pyruvate | cytosol | 4.1.3.16, 4.1.3.42 | k141_31_26 and k141_50_245 | -
SPT_syn: Serine-glyoxilate aminotransferase | Glyoxylate + L-Serine ⇌ Glycine + Hydroxypyruvate | cytosol | 2.6.1.45 | k141_9_131 | -
GLYCTO1: Glycolate oxidase | Glycolate + O2 → Glyoxylate + Hydrogen peroxide | cytosol | 1.1.3.15 | k141_38_259 | -
HBCHLR: (3R)-3-Hydroxybutanoyl-CoA hydro-lyase | (R)-3-Hydroxybutyryl-CoA ⇌ Crotonoyl-CoA + H2O | cytosol | 4.2.1.55 | k141_38_73 or k141_9_240 | -